Treg_SpecificModel_matlab (HelikarLab/COMO): Vitamin E metabolism
Organism: Homo sapiens
5 reactions.

1. HMR 6456, EC 2.6.1.1
   Gama-Tocopheroxyl Radical + Proton ⇌ (+)-Gama-Tocopherol  (cytoplasm)

2. RE2948
   Peroxynitrite + Proton + (+)-Gama-Tocopherol → 5-Nitro-Gama-Tocopherol + Water  (cytoplasm)

3. RE2705
   Gama-Tocopheroxyl Radical + Nitrite ⇌ 5-Nitro-Gama-Tocopherol  (cytoplasm)

4. HMR 6500, EC 2.6.1.1, 2.6.1.7
   Alpha-Tocopheryl Hydroquinone [cytoplasm] + Ubiquinone-10 [mitochondrion] ⇌ Alpha-Tocopheryl Quinone [cytoplasm] + Ubiquinol-10 [mitochondrion]

5. RE2327, EC 1.14.99.10
   Alpha-Tocopheryl Hydroquinone + Ubiquinone-10 ⇌ Alpha-Tocopheryl Quinone + Ubiquinol-10  (cytoplasm)